A KEGG organism pathway
Organism: Pseudomonas aeruginosa PAO1-VE13 (Prokaryotes > Bacteria > other Gammaproteobacteria > Pseudomonas)
Derived from the reference map by orthology, which does not show that the pathway is active here.

[Reaction sequence 1]
(1) 3-Phospho-D-glycerate => 3-Phosphonooxypyruvate. 3-Phospho-D-glycerate + NAD+ <=> 3-Phosphonooxypyruvate + NADH + H+ (R01513, EC 1.1.1.95). Catalysed by D-3-phosphoglycerate dehydrogenase / 2-oxoglutarate reductase: N297_324.
(2) 3-Phosphonooxypyruvate => O-Phospho-L-serine. O-Phospho-L-serine + 2-Oxoglutarate <=> 3-Phosphonooxypyruvate + L-Glutamate (R04173, EC 2.6.1.52). Catalysed by phosphoserine aminotransferase: serC (N297_3278).
(3) O-Phospho-L-serine => L-Serine. O-Phospho-L-serine + H2O <=> L-Serine + Orthophosphate (R00582, EC 3.1.3.3). Catalysed by phosphoserine phosphatase: serB (N297_5132); phosphoserine / homoserine phosphotransferase: thrH (N297_1805).

[Reaction sequence 2 (genes listed for only part of it)]
(1) Glycine => L-Serine. 5,10-Methylenetetrahydrofolate + Glycine + H2O <=> Tetrahydrofolate + L-Serine (R00945, EC 2.1.2.1). Catalysed by glycine hydroxymethyltransferase: N297_2517, glyA2 (N297_4754), N297_5601.
(2) L-Serine => Hydroxypyruvate. Reaction R00588. No gene is listed for this step.
(3) Hydroxypyruvate => D-Glycerate. D-Glycerate + NAD+ <=> Hydroxypyruvate + NADH + H+ (R01388, EC 1.1.1.29). Catalysed by glycerate dehydrogenase: N297_4779.
(4) D-Glycerate => 2-Phospho-D-glycerate. D-Glycerate + ATP <=> 2-Phospho-D-glycerate + ADP (R08572, EC 2.7.1.165). Catalysed by glycerate 2-kinase: N297_1541.
(5) 2-Phospho-D-glycerate <=> Phosphoenolpyruvate. 2-Phospho-D-glycerate <=> Phosphoenolpyruvate + H2O (R00658, EC 4.2.1.11). Catalysed by enolase 1/2/3: eno (N297_3759).
(6) Phosphoenolpyruvate => Oxaloacetate. Orthophosphate + Oxaloacetate <=> H2O + Phosphoenolpyruvate + CO2 (R00345, EC 4.1.1.31). Catalysed by phosphoenolpyruvate carboxylase: N297_3811.
(7) Oxaloacetate => (S)-Malate. Reaction R00342. No gene is listed for this step.
(8) (S)-Malate => L-Malyl-CoA. Reaction R01256. No gene is listed for this step.
(9) L-Malyl-CoA => Glyoxylate. Reaction R00473. No gene is listed for this step.
(10) Glyoxylate => Glycine. Reaction R00588. No gene is listed for this step.

[Reaction sequence 3 (genes listed for only part of it)]
(1) Formaldehyde => Glycerone. Reaction R01440. No gene is listed for this step.
(2) Glycerone => Glycerone phosphate. Reaction R01011. No gene is listed for this step.
(3) Glycerone phosphate <=> D-Fructose 1,6-bisphosphate. D-Fructose 1,6-bisphosphate <=> Glycerone phosphate + D-Glyceraldehyde 3-phosphate (R01068, EC 4.1.2.13). Catalysed by fructose-bisphosphate aldolase, class II: fba (N297_568).
(4) D-Fructose 1,6-bisphosphate => D-Fructose 6-phosphate. D-Fructose 1,6-bisphosphate + H2O <=> D-Fructose 6-phosphate + Orthophosphate (R00762, EC 3.1.3.11). Catalysed by fructose-1,6-bisphosphatase I: N297_5283.

[Further reactions]
Acetate <=> Acetyl phosphate. ATP + Acetate <=> ADP + Acetyl phosphate (R00315, EC 2.7.2.1). Catalysed by acetate kinase: ackA (N297_863).
Acetyl phosphate <=> Acetyl-CoA. Acetyl-CoA + Orthophosphate <=> CoA + Acetyl phosphate (R00230, EC 2.3.1.8). Catalysed by phosphate acetyltransferase: pta (N297_862).
Acetate <=> Acetyl-CoA. ATP + Acetate + CoA <=> AMP + Diphosphate + Acetyl-CoA (R00235, EC 6.2.1.1). Catalysed by acetyl-CoA synthetase: N297_2628, acs (N297_4897), acs (N297_915).
L-Serine => 5,10-Methylenetetrahydromethanopterin. L-Serine + 5,6,7,8-Tetrahydromethanopterin <=> 5,10-Methylenetetrahydromethanopterin + Glycine + H2O (R09099, EC 2.1.2.1). Catalysed by glycine hydroxymethyltransferase: N297_2517, glyA2, N297_5601.
2-Phospho-D-glycerate <=> 3-Phospho-D-glycerate (R01518, EC 5.4.2.12). Catalysed by 2,3-bisphosphoglycerate-independent phosphoglycerate mutase: gpmI (N297_5304).
Formate => CO2. Formate + NAD+ <=> H+ + CO2 + NADH (R00519, EC 1.17.1.9). Catalysed by formate dehydrogenase major subunit: N297_4979, N297_4980; formate dehydrogenase iron-sulfur subunit: fdxH (N297_4978); formate dehydrogenase subunit gamma: N297_4977.
Pyruvate => Phosphoenolpyruvate. ATP + Pyruvate + H2O <=> AMP + Phosphoenolpyruvate + Orthophosphate (R00199, EC 2.7.9.2). Catalysed by pyruvate, water dikinase: ppsA (N297_1818).
Formaldehyde => Formate. Formaldehyde + NAD+ + H2O <=> Formate + NADH + H+ (R00604, EC 1.2.1.46). Catalysed by glutathione-independent formaldehyde dehydrogenase: fdhA (N297_5607).
S-(Hydroxymethyl)glutathione => S-Formylglutathione. S-(Hydroxymethyl)glutathione + NAD+ <=> S-Formylglutathione + NADH + H+ (R06983, EC 1.1.1.284). Catalysed by S-(hydroxymethyl)glutathione dehydrogenase / alcohol dehydrogenase: N297_3753.
S-Formylglutathione => Formate. S-Formylglutathione + H2O <=> Formate + Glutathione (R00527, EC 3.1.2.12). Catalysed by S-formylglutathione hydrolase: fghA (N297_3752).

Name of this pathway: Methane metabolism - Pseudomonas aeruginosa PAO1-VE13
KEGG pathway paev00680
Class: Metabolism > Energy metabolism

[Modules complete in this genome]
Serine biosynthesis, glycerate-3P => serine (M00020)
